# Cardiolipin Biosynthesis CL(20:3(11Z,14Z,17Z)/16:0/20:2(11Z,14Z)/16:1(9Z)) (SMP0681672)

Organism: Rattus norvegicus
Category: Metabolite Pathway / Metabolic
Propagated by homology from SMP0233370

## Description
Cardiolipin (CL) is an important component of the inner mitochondrial membrane where it constitutes about 20% of the total lipid composition. It is essential for the optimal function of numerous enzymes that are involved in mitochondrial energy metabolism (Wikipedia). Cardiolipin biosynthesis occurs mainly in the mitochondria, but there also exists an alternative synthesis route for CDP-diacylglycerol that takes place in the endoplasmic reticulum. This second route may supplement this pathway. All membrane-localized enzymes are coloured dark green in the image. First, dihydroxyacetone phosphate (or glycerone phosphate) from glycolysis is used by the cytosolic enzyme glycerol-3-phosphate dehydrogenase [NAD(+)] to synthesize sn-glycerol 3-phosphate. Second, the mitochondrial outer membrane enzyme glycerol-3-phosphate acyltransferase esterifies an acyl-group to the sn-1 position of sn-glycerol 3-phosphate to form 1-acyl-sn-glycerol 3-phosphate (lysophosphatidic acid or LPA). Third, the enzyme 1-acyl-sn-glycerol-3-phosphate acyltransferase converts LPA into phosphatidic acid (PA or 1,2-diacyl-sn-glycerol 3-phosphate) by esterifying an acyl-group to the sn-2 position of the glycerol backbone. PA is then transferred to the inner mitochondrial membrane to continue cardiolipin synthesis. Fourth, magnesium-dependent phosphatidate cytidylyltransferase catalyzes the conversion of PA into CDP-diacylglycerol. Fifth, CDP-diacylglycerol--glycerol-3-phosphate 3-phosphatidyltransferase synthesizes phosphatidylglycerophosphate (PGP). Sixth, phosphatidylglycerophosphatase and protein-tyrosine phosphatase dephosphorylates PGP to form phosphatidylglycerol (PG). Last, cardiolipin synthase catalyzes the synthesis of cardiolipin by transferring a phosphatidyl group from a second CDP-diacylglycerol to PG. It requires a divalent metal cation cofactor.

## References
PMID 15057822, PMID 22673903, PMID 15489334, PMID 15632090